Lysine biosynthesis - Flavobacterium sp. SLB02
KEGG pathway flz00300
Organism: Flavobacterium sp. SLB02 (Prokaryotes > Bacteria > Bacteroidota > Flavobacterium)
Genes are placed on KEGG's reference pathway by orthology. The organism may not use every step.
Only part of this genome's gene assignments is listed here.
Class: Metabolism > Amino acid metabolism

[Reactions]
  LL-2,6-Diaminoheptanedioate <=> meso-2,6-Diaminoheptanedioate (R02735, EC 5.1.1.7). Catalysed by diaminopimelate epimerase: GIY83_24755.
  meso-2,6-Diaminoheptanedioate => L-Lysine. meso-2,6-Diaminoheptanedioate <=> L-Lysine + CO2 (R00451, EC 4.1.1.20). Catalysed by diaminopimelate decarboxylase: lysA (GIY83_14205).
  N-Succinyl-2-L-amino-6-oxoheptanedioate <=> N-Succinyl-LL-2,6-diaminoheptanedioate. N-Succinyl-LL-2,6-diaminoheptanedioate + 2-Oxoglutarate <=> N-Succinyl-2-L-amino-6-oxoheptanedioate + L-Glutamate (R04475, EC 2.6.1.17). Catalysed by acetylornithine/N-succinyldiaminopimelate aminotransferase: GIY83_11220.
  UDP-N-acetylmuramoyl-L-alanyl-gamma-D-glutamyl-meso-2,6-diaminopimelate => UDP-N-acetylmuramoyl-L-alanyl-D-glutamyl-6-carboxy-L-lysyl-D-alanyl-D-alanine. ATP + UDP-N-acetylmuramoyl-L-alanyl-gamma-D-glutamyl-meso-2,6-diaminopimelate + D-Alanyl-D-alanine <=> ADP + Orthophosphate + UDP-N-acetylmuramoyl-L-alanyl-D-glutamyl-6-carboxy-L-lysyl-D-alanyl-D-alanine (R04617, EC 6.3.2.10). Catalysed by Alr-MurF fusion protein: GIY83_18340; UDP-N-acetylmuramoyl-tripeptide--D-alanyl-D-alanine ligase: murF (GIY83_17105).

[Modules complete in this genome]
  Lysine biosynthesis, DAP aminotransferase pathway, aspartate => lysine (M00527)
